One subsystem of agita_genomic (mishakula-group/Dechloromonas_agitata_GSM), a genome-scale metabolic model of an organism or community that the file does not name: 4 reactions and 2 genes.

1. Formate:NADP+ oxidoreductase, EC 1.17.1.10
   NADP-c0 + Formate-c0 → CO2-c0 + NADPH-c0  (cytosol)
   Genes: NZ_KI912532_1_1843302_1845971

2. 5,10-methylenetetrahydrofolate:NADP+ oxidoreductase, EC 1.5.1.5
   NADP-c0 + 5-10-Methylenetetrahydrofolate ⇌ NADPH-c0 + 5-10-Methenyltetrahydrofolate-c0  (cytosol)
   Genes: NZ_KI912532_1_446050_445202

3. 5,10-Methenyltetrahydrofolate 5-hydrolase (decyclizing), EC 3.5.4.9
   H2O-c0 + 5-10-Methenyltetrahydrofolate-c0 ⇌ H+-c0 + 10-Formyltetrahydrofolate-c0  (cytosol)
   Genes: NZ_KI912532_1_446050_445202

4. Formate:tetrahydrofolate ligase (ADP-forming), EC 6.3.4.3
   ATP-c0 + Formate-c0 + Tetrahydrofolate → Phosphate-c0 + ADP-c0 + 10-Formyltetrahydrofolate-c0  (cytosol)

Subsystem: reductive acetyl coenzyme A pathway I (homoacetogenic bacteria)